Fatty acid degradation - Rhodococcus sp. RCBS9
KEGG pathway rhrc00071
Organism: Rhodococcus sp. RCBS9 (Prokaryotes > Bacteria > Actinomycetota > Rhodococcus)
Projected from a reference pathway through KEGG orthologs, so not all of it need apply to this organism.
Only part of this genome's gene assignments is listed here.
Class: Metabolism > Lipid metabolism

[beta-Oxidation (module M00087, complete in this genome)]
(1) Palmitoyl-CoA => trans-Hexadec-2-enoyl-CoA. Palmitoyl-CoA + FAD <=> trans-Hexadec-2-enoyl-CoA + FADH2 (R01279, EC 1.3.3.6). Catalysed by acyl-CoA oxidase: P0M12_20670.
(2) trans-Hexadec-2-enoyl-CoA <=> (S)-3-Hydroxyhexadecanoyl-CoA. (S)-3-Hydroxyhexadecanoyl-CoA <=> trans-Hexadec-2-enoyl-CoA + H2O (R04738, EC 4.2.1.17). Catalysed by 3-hydroxyacyl-CoA dehydrogenase / enoyl-CoA hydratase / 3-hydroxybutyryl-CoA epimerase: P0M12_14180.
(3) (S)-3-Hydroxyhexadecanoyl-CoA <=> 3-Oxopalmitoyl-CoA. (S)-3-Hydroxyhexadecanoyl-CoA + NAD+ <=> 3-Oxopalmitoyl-CoA + NADH + H+ (R04737, EC 1.1.1.35). Catalysed by 3-hydroxyacyl-CoA dehydrogenase / enoyl-CoA hydratase / 3-hydroxybutyryl-CoA epimerase: P0M12_14180.
(4) 3-Oxopalmitoyl-CoA <=> Tetradecanoyl-CoA + Acetyl-CoA. Tetradecanoyl-CoA + Acetyl-CoA <=> CoA + 3-Oxopalmitoyl-CoA (R03991, EC 2.3.1.16). Catalysed by acetyl-CoA acyltransferase: P0M12_14275, P0M12_26080.
(5) Tetradecanoyl-CoA => trans-Tetradec-2-enoyl-CoA. Tetradecanoyl-CoA + FAD <=> trans-Tetradec-2-enoyl-CoA + FADH2 (R03990, EC 1.3.3.6). Catalysed by acyl-CoA oxidase: P0M12_20670.
(6) trans-Tetradec-2-enoyl-CoA <=> (S)-3-Hydroxytetradecanoyl-CoA. (S)-3-Hydroxytetradecanoyl-CoA <=> trans-Tetradec-2-enoyl-CoA + H2O (R04740, EC 4.2.1.17). Catalysed by 3-hydroxyacyl-CoA dehydrogenase / enoyl-CoA hydratase / 3-hydroxybutyryl-CoA epimerase: P0M12_14180.
(7) (S)-3-Hydroxytetradecanoyl-CoA <=> 3-Oxotetradecanoyl-CoA. (S)-3-Hydroxytetradecanoyl-CoA + NAD+ <=> 3-Oxotetradecanoyl-CoA + NADH (R04739, EC 1.1.1.35). Catalysed by 3-hydroxyacyl-CoA dehydrogenase / enoyl-CoA hydratase / 3-hydroxybutyryl-CoA epimerase: P0M12_14180.
(8) 3-Oxotetradecanoyl-CoA <=> Lauroyl-CoA + Acetyl-CoA. Lauroyl-CoA + Acetyl-CoA <=> CoA + 3-Oxotetradecanoyl-CoA (R03858, EC 2.3.1.16). Catalysed by acetyl-CoA acyltransferase: P0M12_14275, P0M12_26080.
(9) Lauroyl-CoA => 2-trans-Dodecenoyl-CoA. Lauroyl-CoA + FAD <=> 2-trans-Dodecenoyl-CoA + FADH2 (R03857, EC 1.3.3.6). Catalysed by acyl-CoA oxidase: P0M12_20670.
(10) 2-trans-Dodecenoyl-CoA <=> (S)-3-Hydroxydodecanoyl-CoA. (S)-3-Hydroxydodecanoyl-CoA <=> 2-trans-Dodecenoyl-CoA + H2O (R04170, EC 4.2.1.17). Catalysed by 3-hydroxyacyl-CoA dehydrogenase / enoyl-CoA hydratase / 3-hydroxybutyryl-CoA epimerase: P0M12_14180.
(11) (S)-3-Hydroxydodecanoyl-CoA <=> 3-Oxododecanoyl-CoA. (S)-3-Hydroxydodecanoyl-CoA + NAD+ <=> 3-Oxododecanoyl-CoA + NADH + H+ (R04741, EC 1.1.1.35). Catalysed by 3-hydroxyacyl-CoA dehydrogenase / enoyl-CoA hydratase / 3-hydroxybutyryl-CoA epimerase: P0M12_14180.
(12) 3-Oxododecanoyl-CoA <=> Decanoyl-CoA + Acetyl-CoA. Decanoyl-CoA + Acetyl-CoA <=> CoA + 3-Oxododecanoyl-CoA (R04742, EC 2.3.1.16). Catalysed by acetyl-CoA acyltransferase: P0M12_14275, P0M12_26080.
(13) Decanoyl-CoA => trans-Dec-2-enoyl-CoA. Decanoyl-CoA + FAD <=> trans-Dec-2-enoyl-CoA + FADH2 (R04754, EC 1.3.3.6). Catalysed by acyl-CoA oxidase: P0M12_20670.
(14) trans-Dec-2-enoyl-CoA <=> (S)-Hydroxydecanoyl-CoA. (S)-Hydroxydecanoyl-CoA <=> trans-Dec-2-enoyl-CoA + H2O (R04744, EC 4.2.1.17). Catalysed by 3-hydroxyacyl-CoA dehydrogenase / enoyl-CoA hydratase / 3-hydroxybutyryl-CoA epimerase: P0M12_14180.
(15) (S)-Hydroxydecanoyl-CoA <=> 3-Oxodecanoyl-CoA. Reaction R04743.
(16) 3-Oxodecanoyl-CoA <=> Octanoyl-CoA + Acetyl-CoA. Octanoyl-CoA + Acetyl-CoA <=> CoA + 3-Oxodecanoyl-CoA (R03778, EC 2.3.1.16). Catalysed by acetyl-CoA acyltransferase: P0M12_14275, P0M12_26080.
(17) Octanoyl-CoA => trans-Oct-2-enoyl-CoA. Octanoyl-CoA + FAD <=> trans-Oct-2-enoyl-CoA + FADH2 (R03777, EC 1.3.3.6). Catalysed by acyl-CoA oxidase: P0M12_20670.
(18) trans-Oct-2-enoyl-CoA <=> (S)-3-Hydroxyoctanoyl-CoA. (S)-3-Hydroxyoctanoyl-CoA <=> trans-Oct-2-enoyl-CoA + H2O (R04746, EC 4.2.1.17). Catalysed by 3-hydroxyacyl-CoA dehydrogenase / enoyl-CoA hydratase / 3-hydroxybutyryl-CoA epimerase: P0M12_14180.
(19) (S)-3-Hydroxyoctanoyl-CoA <=> 3-Oxooctanoyl-CoA. (S)-3-Hydroxyoctanoyl-CoA + NAD+ <=> 3-Oxooctanoyl-CoA + NADH + H+ (R04745, EC 1.1.1.35). Catalysed by 3-hydroxyacyl-CoA dehydrogenase / enoyl-CoA hydratase / 3-hydroxybutyryl-CoA epimerase: P0M12_14180.
(20) 3-Oxooctanoyl-CoA <=> Hexanoyl-CoA + Acetyl-CoA. Hexanoyl-CoA + Acetyl-CoA <=> CoA + 3-Oxooctanoyl-CoA (R04747, EC 2.3.1.16). Catalysed by acetyl-CoA acyltransferase: P0M12_14275, P0M12_26080.
(21) Hexanoyl-CoA => trans-Hex-2-enoyl-CoA. Hexanoyl-CoA + FAD <=> trans-Hex-2-enoyl-CoA + FADH2 (R04751, EC 1.3.3.6). Catalysed by acyl-CoA oxidase: P0M12_20670.
(22) trans-Hex-2-enoyl-CoA <=> (S)-Hydroxyhexanoyl-CoA. (S)-Hydroxyhexanoyl-CoA <=> trans-Hex-2-enoyl-CoA + H2O (R04749, EC 4.2.1.17). Catalysed by 3-hydroxyacyl-CoA dehydrogenase / enoyl-CoA hydratase / 3-hydroxybutyryl-CoA epimerase: P0M12_14180.
(23) (S)-Hydroxyhexanoyl-CoA <=> 3-Oxohexanoyl-CoA. (S)-Hydroxyhexanoyl-CoA + NAD+ <=> 3-Oxohexanoyl-CoA + NADH + H+ (R04748, EC 1.1.1.35). Catalysed by 3-hydroxyacyl-CoA dehydrogenase / enoyl-CoA hydratase / 3-hydroxybutyryl-CoA epimerase: P0M12_14180.
(24) 3-Oxohexanoyl-CoA <=> Butanoyl-CoA + Acetyl-CoA. Acetyl-CoA + Butanoyl-CoA <=> CoA + 3-Oxohexanoyl-CoA (R01177, EC 2.3.1.16). Catalysed by acetyl-CoA acyltransferase: P0M12_14275, P0M12_26080.
(25) Butanoyl-CoA => Crotonoyl-CoA. Butanoyl-CoA + FAD <=> FADH2 + Crotonoyl-CoA (R01175, EC 1.3.3.6). Catalysed by acyl-CoA oxidase: P0M12_20670.
(26) Crotonoyl-CoA <=> (S)-3-Hydroxybutanoyl-CoA. (S)-3-Hydroxybutanoyl-CoA <=> Crotonoyl-CoA + H2O (R03026, EC 4.2.1.17). Catalysed by 3-hydroxyacyl-CoA dehydrogenase / enoyl-CoA hydratase / 3-hydroxybutyryl-CoA epimerase: P0M12_14180.
(27) (S)-3-Hydroxybutanoyl-CoA <=> Acetoacetyl-CoA. (S)-3-Hydroxybutanoyl-CoA + NAD+ <=> Acetoacetyl-CoA + NADH + H+ (R01975, EC 1.1.1.35). Catalysed by 3-hydroxyacyl-CoA dehydrogenase / enoyl-CoA hydratase / 3-hydroxybutyryl-CoA epimerase: P0M12_14180.
(28) Acetoacetyl-CoA <=> Acetyl-CoA. 2 Acetyl-CoA <=> CoA + Acetoacetyl-CoA (R00238, EC 2.3.1.16). Catalysed by acetyl-CoA acyltransferase: P0M12_14275, P0M12_26080.

[Further reactions]
Hexadecanoic acid <=> Palmitoyl-CoA. ATP + Hexadecanoic acid + CoA <=> AMP + Palmitoyl-CoA + Diphosphate (R01280, EC 6.2.1.3). Catalysed by long-chain-fatty-acid---CoA ligase: P0M12_02555.
(S)-3-Hydroxybutanoyl-CoA <=> (R)-3-Hydroxybutanoyl-CoA (R03276, EC 5.1.2.3). Catalysed by 3-hydroxyacyl-CoA dehydrogenase / enoyl-CoA hydratase / 3-hydroxybutyryl-CoA epimerase: P0M12_14180.

[Modules complete in this genome]
beta-Oxidation, acyl-CoA synthesis (M00086)
beta-Oxidation (M00087)
